SRR9206022.asm1 (Gibbons-Lab/2021_microbiome_course_data): Transport
Organism: an organism or community that the file does not name
131 reactions and 87 genes.
The model file names no subsystems; reactions are grouped by the subsystem or pathway that their identifiers have in BiGG, VMH, KEGG or MetaCyc, so a group may be only a fragment of its pathway.

- 3 methylbutanoic acid [cytosol] + H+ [cytosol] <-> 3 methylbutanoic acid [extracellular space] + H+ [extracellular space]. 3 methylbutanoic acid transport H symport, no gene assigned.
- Trans 4 Hydroxy L proline [extracellular space] <-> Trans 4 Hydroxy L proline [cytosol]. Trans-4-Hydroxy-L-proline transport (transport mechanism unknown - evidence from biolog data), no gene assigned.
- 5-Dehydro-D-gluconate [extracellular space] <-> 5-Dehydro-D-gluconate [cytosol]. 5-Dehydro-D-gluconate transport (transport mechanism unknown - evidence from biolog data), no gene assigned.
- 5-Methylthio-D-ribose [extracellular space] + H+ [extracellular space] -> 5-Methylthio-D-ribose [cytosol] + H+ [cytosol]. 5 Methylthio D ribose transport inout via proton symport, no gene assigned.
- L Arabinitol [extracellular space] <-> L Arabinitol [cytosol]. L arabinitol transport via passive diffusion, no gene assigned.
- L-Alanine [extracellular space] + ATP [cytosol] + H2O [cytosol] -> ADP [cytosol] + L-Alanine [cytosol] + H+ [cytosol] + Phosphate [cytosol]. L-alanine transport via ABC system, encoded by k141_326_17 or k141_599_29 or k141_815_23.
- L-Arabinose [extracellular space] + H+ [extracellular space] -> L-Arabinose [cytosol] + H+ [cytosol]. L-arabinose transport via proton symport, encoded by k141_398_133.
- L-Asparagine [extracellular space] + H+ [extracellular space] -> L-Asparagine [cytosol] + H+ [cytosol]. L asparagine reversible transport via proton symport, encoded by k141_1052_19.
- L-Aspartate [extracellular space] + ATP [cytosol] + H2O [cytosol] -> ADP [cytosol] + L-Aspartate [cytosol] + H+ [cytosol] + Phosphate [cytosol]. L-aspartate transport via ABC system (EC 3.6.3.21), encoded by k141_326_17 or k141_599_27 or k141_815_23.
- L-Aspartate [extracellular space] + H+ [extracellular space] -> L-Aspartate [cytosol] + H+ [cytosol]. L aspartate reversible transport via proton symport, encoded by k141_1052_19.
- ATP [cytosol] + Biotin [extracellular space] + H2O [cytosol] -> ADP [cytosol] + Biotin [cytosol] + H+ [cytosol] + Phosphate [cytosol]. Biotin ABC transporter, encoded by k141_137_8.
- ATP [cytosol] + Calcium [cytosol] + H2O [cytosol] -> ADP [cytosol] + Calcium [extracellular space] + H+ [cytosol] + Phosphate [cytosol]. Calcium efflux  via ABC system (EC 3.6.3.8), encoded by k141_326_48.
- ATP [cytosol] + Cadmium [cytosol] + H2O [cytosol] -> ADP [cytosol] + Cadmium [extracellular space] + H+ [cytosol] + Phosphate [cytosol]. Cadmium transport out via ABC system (EC 3.6.3.3, 3.6.3.46), encoded by k141_326_32 or k141_943_155.
- ATP [cytosol] + Choline [extracellular space] + H2O [cytosol] -> ADP [cytosol] + Choline [cytosol] + H+ [cytosol] + Phosphate [cytosol]. Choline transport via ABC system, encoded by k141_859_9 or (k141_401_12 and k141_859_9).
- ATP [cytosol] + Choline sulfate [extracellular space] + H2O [cytosol] -> ADP [cytosol] + Choline sulfate [cytosol] + H+ [cytosol] + Phosphate [cytosol]. Choline sulfate transport in via ABC system, encoded by k141_859_9.
- 4-Cresol [cytosol] -> 4-Cresol [extracellular space]. Cresol transport via diffusion, no gene assigned.
- Cytosine [extracellular space] + H+ [extracellular space] -> Cytosine [cytosol] + H+ [cytosol]. Cytosine transport in via proton symport, no gene assigned.
- ATP [cytosol] + L-Cysteine [extracellular space] + H2O [cytosol] -> ADP [cytosol] + L-Cysteine [cytosol] + H+ [cytosol] + Phosphate [cytosol]. L-cysteine transport via ABC system (EC 3.6.3.21), encoded by k141_326_17 or k141_815_23.
- Chloride [extracellular space] <-> Chloride [cytosol]. Major Facilitator(MFS) TCDB:2.A.1.14.6, encoded by k141_874_42.
- D-Alanine [extracellular space] + H+ [extracellular space] -> D-Alanine [cytosol] + H+ [cytosol]. D-alanine transport via proton symport, encoded by k141_335_46.
- Dodecanoate (n-C12:0) [periplasm] + H+ [periplasm] -> Dodecanoate (n-C12:0) [cytosol] + H+ [cytosol]. Dodecanoate transport via proton symport, no gene assigned.
- 5'-deoxyribose [cytosol] -> 5'-deoxyribose [extracellular space]. 5-Deoxy-D-ribose transport by diffusion, no gene assigned.
- H+ [extracellular space] + D-Serine [extracellular space] -> H+ [cytosol] + D-Serine [cytosol]. D-serine transport via proton symport, encoded by k141_335_46.
- 1-deoxy-D-xylulose [extracellular space] <-> 1-deoxy-D-xylulose [periplasm]. 1-deoxy-d-xyluose transport, no gene assigned.
- ATP [cytosol] + Fe2+ [extracellular space] + H2O [cytosol] -> ADP [cytosol] + Fe2+ [cytosol] + H+ [cytosol] + Phosphate [cytosol]. Iron (II) transport via ABC system, encoded by k141_1005_43 or k141_930_226 or k141_946_48 or (k141_930_108 and k141_946_48).
- ATP [cytosol] + Iron (Fe3+) [extracellular space] + H2O [cytosol] -> ADP [cytosol] + Iron (Fe3+) [cytosol] + H+ [cytosol] + Phosphate [cytosol]. Iron (III) transport via ABC system (EC 3.6.3.30), encoded by k141_117_11 or k141_716_25 or k141_946_47 or k141_946_48 or (k141_716_25 and k141_946_47) or (k141_946_47 and k141_946_48).
- ATP [cytosol] + 2 Citrate [extracellular space] + Iron (Fe3+) [extracellular space] + H2O [cytosol] -> ADP [cytosol] + 2 Citrate [cytosol] + Iron (Fe3+) [cytosol] + H+ [cytosol] + Phosphate [cytosol]. Iron  III  dicitrate transport via ABC system, encoded by k141_117_67 or (k141_716_25 and k141_930_108) or (k141_716_25 and k141_946_47) or (k141_930_108 and k141_946_48) or (k141_946_47 and k141_946_48).
- D-Fructose [periplasm] + H+ [periplasm] -> D-Fructose [cytosol] + H+ [cytosol]. D-fructose transport in via proton symport (periplasm), encoded by k141_658_28.
- D Galactarate [extracellular space] + H+ [extracellular space] -> D Galactarate [cytosol] + H+ [cytosol]. Galactarate transport in via proton symport, no gene assigned.
- ATP [cytosol] + Galactomannan(n=4 repeat units mannose, alpha-1,4 man) [extracellular space] + H2O [cytosol] -> ADP [cytosol] + Galactomannan(n=4 repeat units mannose, alpha-1,4 man) [cytosol] + H+ [cytosol] + Phosphate [cytosol]. Galactomannan transport via ABC system, encoded by k141_599_27.
- ATP [cytosol] + Galactomannan(n=6 repeat units mannose, alpha-1,4 man) [extracellular space] + H2O [cytosol] -> ADP [cytosol] + Galactomannan(n=6 repeat units mannose, alpha-1,4 man) [cytosol] + H+ [cytosol] + Phosphate [cytosol]. Galactomannan transport via ABC system, encoded by k141_599_27.
- Galactitol [extracellular space] + Phosphoenolpyruvate [cytosol] -> Galactitol 1-phosphate [cytosol] + Pyruvate [cytosol]. Galactitol transport via PEP:Pyr PTS, encoded by k141_282_23.
- D-Galactose [extracellular space] + Phosphoenolpyruvate [cytosol] <-> D-Galactose 6-phosphate [cytosol] + Pyruvate [cytosol]. Galactose transport via PTS, no gene assigned.
- D-Galacturonate [extracellular space] + H+ [extracellular space] -> D-Galacturonate [cytosol] + H+ [cytosol]. D-galacturonate transport via proton symport, reversible, encoded by k141_282_21 or k141_654_11.
- D-Galactose [extracellular space] + H+ [extracellular space] -> D-Galactose [cytosol] + H+ [cytosol]. D galactose transport in via proton symport, encoded by k141_1005_39 or k141_317_45 or k141_398_133.
- ATP [cytosol] + Glucomannan (n=4 repeat units, glc beta-1,4 man) [extracellular space] + H2O [cytosol] -> ADP [cytosol] + Glucomannan (n=4 repeat units, glc beta-1,4 man) [cytosol] + H+ [cytosol] + Phosphate [cytosol]. Glucomannan transport via ABC system, encoded by k141_599_27.
- ATP [cytosol] + Glucomannan (n=6 repeat units, glc beta-1,4 man) [extracellular space] + H2O [cytosol] -> ADP [cytosol] + Glucomannan (n=6 repeat units, glc beta-1,4 man) [cytosol] + H+ [cytosol] + Phosphate [cytosol]. Glucomannan transport via ABC system, encoded by k141_599_27.
- D-Gluconate [extracellular space] + H+ [extracellular space] -> D-Gluconate [cytosol] + H+ [cytosol]. D-gluconate transport via proton symport, reversible, encoded by k141_655_50.
- D-Glucuronate [extracellular space] + H+ [extracellular space] -> D-Glucuronate [cytosol] + H+ [cytosol]. D-glucuronate transport via proton symport, reversible, encoded by k141_282_21 or k141_654_11.
- ATP [cytosol] + L-Glutamine [extracellular space] + H2O [cytosol] -> ADP [cytosol] + L-Glutamine [cytosol] + H+ [cytosol] + Phosphate [cytosol]. L-glutamine transport via ABC system (EC 3.6.3.21), encoded by k141_326_17 or k141_401_12 or k141_815_23 or k141_930_52.
- ATP [cytosol] + Beta-1,3/1,4-glucan (Barley, n=6, Glc beta1->3,4 Glc) [extracellular space] + H2O [cytosol] -> ADP [cytosol] + Beta-1,3/1,4-glucan (Barley, n=6, Glc beta1->3,4 Glc) [cytosol] + H+ [cytosol] + Phosphate [cytosol]. Glucan transport via ATP transporter, no gene assigned.
- ATP [cytosol] + Beta-1,3/1,4-glucan (Barley, n=4, Glc beta1->3,4 Glc) [extracellular space] + H2O [cytosol] -> ADP [cytosol] + Beta-1,3/1,4-glucan (Barley, n=4, Glc beta1->3,4 Glc) [cytosol] + H+ [cytosol] + Phosphate [cytosol]. Glucan transport via ATP transporter, no gene assigned.
- ATP [cytosol] + L-Glutamate [extracellular space] + H2O [cytosol] -> ADP [cytosol] + L-Glutamate [cytosol] + H+ [cytosol] + Phosphate [cytosol]. L-glutamate transport via ABC system (EC 3.6.3.21), encoded by k141_326_17 or k141_460_12 or k141_599_27 or k141_815_23.
- ATP [cytosol] + Glycine betaine [extracellular space] + H2O [cytosol] -> ADP [cytosol] + Glycine betaine [cytosol] + H+ [cytosol] + Phosphate [cytosol]. Glycine betaine transport via ABC system, encoded by k141_859_9 or (k141_401_12 and k141_859_9) or (k141_859_8 and k141_859_9) or (k141_859_7 and k141_859_8 and k141_859_9).
- ATP [cytosol] + Glycine [periplasm] + H2O [cytosol] -> ADP [cytosol] + Glycine [cytosol] + H+ [cytosol] + Phosphate [cytosol]. Glycine transport via ABC system, encoded by k141_326_17 or k141_65_124.
- ATP [cytosol] + Reduced glutathione [extracellular space] + H2O [cytosol] -> ADP [cytosol] + Reduced glutathione [cytosol] + H+ [cytosol] + Phosphate [cytosol]. Glutathione transport, encoded by k141_815_23.
- Hydrogen sulfide [cytosol] <-> Hydrogen sulfide [extracellular space]. H2s transport (diffusion), spontaneous (no gene).
- ATP [cytosol] + H2O [cytosol] + Bicarbonate [extracellular space] -> ADP [cytosol] + H+ [cytosol] + Bicarbonate [cytosol] + Phosphate [cytosol]. Bicarbonate transport via ABC, encoded by k141_1005_43.
- ATP [cytosol] + H2O [cytosol] + Protoheme [extracellular space] -> ADP [cytosol] + H+ [cytosol] + Protoheme [cytosol] + Phosphate [cytosol]. Heme transport via ABC system (EC 3.6.3.41), encoded by k141_930_108.
- ATP [cytosol] + H2O [cytosol] + L-Histidine [extracellular space] -> ADP [cytosol] + H+ [cytosol] + L-Histidine [cytosol] + Phosphate [cytosol]. L-histidine transport via ABC system (EC 3.6.3.21), encoded by k141_326_17 or k141_599_27 or k141_815_23.
- 4-Amino-5-hydroxymethyl-2-methylpyrimidine [extracellular space] + ATP [cytosol] + H2O [cytosol] -> 4-Amino-5-hydroxymethyl-2-methylpyrimidine [cytosol] + ADP [cytosol] + H+ [cytosol] + Phosphate [cytosol]. Hydroxymethl pyrimidine phosphate ABC transport, encoded by k141_227_5.
- Sodium [extracellular space] + Succinate [extracellular space] -> Sodium [cytosol] + Succinate [cytosol]. Na+/succinate symporter, encoded by k141_330_54.
- ATP [cytosol] + H2O [cytosol] + L-Isoleucine [extracellular space] -> ADP [cytosol] + H+ [cytosol] + L-Isoleucine [cytosol] + Phosphate [cytosol]. L-isoleucine transport via ABC system, encoded by k141_326_17 or k141_599_29 or k141_815_23.
- ATP [cytosol] + H2O [cytosol] + Myo-Inositol [extracellular space] -> ADP [cytosol] + H+ [cytosol] + Myo-Inositol [cytosol] + Phosphate [cytosol]. Inositol transport in via ABC transport, encoded by k141_943_335.
- H+ [extracellular space] + Myo-Inositol [extracellular space] -> H+ [cytosol] + Myo-Inositol [cytosol]. Inositol transport in via proton symport, encoded by k141_398_133 or k141_65_88.
- ATP [cytosol] + H2O [cytosol] + L-Leucine [extracellular space] -> ADP [cytosol] + H+ [cytosol] + L-Leucine [cytosol] + Phosphate [cytosol]. L-leucine transport via ABC system, encoded by k141_326_17 or k141_599_29 or k141_815_23.
- H+ [extracellular space] + Lipoate [extracellular space] -> H+ [cytosol] + Lipoate [cytosol]. Lipoate transport via proton symport, encoded by k141_575_29.
- ATP [cytosol] + H2O [cytosol] + Laminaribiose [extracellular space] -> ADP [cytosol] + H+ [cytosol] + Laminaribiose [cytosol] + Phosphate [cytosol]. Laminoribiose transport via ABC-transporter, no gene assigned.
- D-Malate [extracellular space] <-> D-Malate [cytosol]. D-Malate transport (transport mechanism unknown - evidence from biolog data), no gene assigned.
- H+ [extracellular space] + L-Malate [extracellular space] -> H+ [cytosol] + L-Malate [cytosol]. L malate reversible transport via proton symport, encoded by k141_1052_19.
- L-Malate [extracellular space] + Sodium [extracellular space] -> L-Malate [cytosol] + Sodium [cytosol]. Namalate symporter, encoded by k141_330_54.
- ATP [cytosol] + H2O [cytosol] + Mannotetraose [extracellular space] -> ADP [cytosol] + H+ [cytosol] + Mannotetraose [cytosol] + Phosphate [cytosol]. Mannotetraose transport via ABC transporter, no gene assigned.
- ATP [cytosol] + H2O [cytosol] + L methionine R oxide [extracellular space] -> ADP [cytosol] + H+ [cytosol] + L methionine R oxide [cytosol] + Phosphate [cytosol]. L methionine R oxide transport via ABC system, encoded by k141_859_9.
- ATP [cytosol] + H2O [cytosol] + L Methionine S oxide [extracellular space] -> ADP [cytosol] + H+ [cytosol] + L Methionine S oxide [cytosol] + Phosphate [cytosol]. L methionine S oxide transport via ABC system, encoded by k141_859_9.
- ATP [cytosol] + H2O [cytosol] + L-Methionine [extracellular space] -> ADP [cytosol] + H+ [cytosol] + L-Methionine [cytosol] + Phosphate [cytosol]. L-methionine transport via ABC system, encoded by k141_326_17 or k141_401_12 or k141_815_23 or k141_859_9 or k141_930_149.
- Fumarate [extracellular space] + Sodium [extracellular space] -> Fumarate [cytosol] + Sodium [cytosol]. Na+/fumarate symporter, encoded by k141_330_54.
- ATP [cytosol] + H2O [cytosol] + Methanesulfonate [extracellular space] -> ADP [cytosol] + H+ [cytosol] + Methanesulfonate [cytosol] + Phosphate [cytosol]. Methanesulfonate transport via ABC system, encoded by k141_1005_43.
- 4 H+ [cytosol] + Sodium [cytosol] + NADH [cytosol] + Ubiquinone-8 [cytosol] -> 3 H+ [periplasm] + Sodium [periplasm] + NAD+ [cytosol] + Ubiquinol-8 [cytosol]. NADH: quinone oxidoreductas, NQR-type, encoded by k141_943_132 and k141_943_134 and k141_943_135 and k141_943_136.
- Potassium [periplasm] + Sodium [periplasm] -> Potassium [cytosol] + Sodium [cytosol]. Potassium/sodium symport system (periplasm), encoded by k141_45_65.
- Potassium [extracellular space] <-> Potassium [cytosol]. Potassium transport via uniport (facilitated diffusion), encoded by k141_335_39.
- Potassium [cytosol] + Sodium [extracellular space] -> Potassium [extracellular space] + Sodium [cytosol]. NAKtr, encoded by k141_549_43.
- ATP [cytosol] + H2O [cytosol] + Potassium [extracellular space] -> ADP [cytosol] + H+ [cytosol] + Potassium [cytosol] + Phosphate [cytosol]. Potassium ABC transporter (EC 3.6.3.10, 3.6.3.12), encoded by k141_49_3 or k141_49_4 or k141_65_65 or (k141_49_3 and k141_49_4 and k141_49_5).
- 2 H+ [extracellular space] + Sodium [cytosol] -> 2 H+ [cytosol] + Sodium [extracellular space]. Sodium proton antiporter (H:NA is 2), encoded by k141_351_57 or k141_859_25 or (k141_301_56 and k141_859_25).
- H+ [periplasm] + Ammonium [periplasm] -> H+ [cytosol] + Ammonium [cytosol]. Ammonia ireversible transport (periplasm), encoded by k141_330_61.
- H+ [periplasm] + Octadecenoate (n-C18:1) [periplasm] -> H+ [cytosol] + Octadecenoate (n-C18:1) [cytosol]. Octadecenoate transport via proton symport, no gene assigned.
- Oxalate [extracellular space] <-> Oxalate [cytosol]. OXAt_1, no gene assigned.
- Pimelate [extracellular space] -> Pimelate [cytosol]. PIMEtr, no gene assigned.
- ATP [cytosol] + H2O [cytosol] + Phosphate [extracellular space] -> ADP [cytosol] + H+ [cytosol] + 2 Phosphate [cytosol]. Phosphate transport via ABC system (EC 3.6.3.27), encoded by k141_45_35 or k141_996_23 or k141_996_24 or k141_996_25 or k141_996_26 or (k141_996_23 and k141_996_24) or (k141_996_23 and k141_996_25) or (k141_996_23 and k141_996_24 and k141_996_25) or (k141_996_23 and k141_996_24 and k141_996_26) or (k141_996_23 and k141_996_25 and k141_996_26) or (k141_996_23 and k141_996_24 and k141_996_25 and k141_996_26).
- 3 Sodium [extracellular space] + Phosphate [extracellular space] -> 3 Sodium [cytosol] + Phosphate [cytosol]. Phosphate transport in/out via three Na+ symporter, encoded by k141_326_43.
- H2O [cytosol] + Sodium [cytosol] + Diphosphate [cytosol] -> H+ [cytosol] + Sodium [extracellular space] + 2 Phosphate [cytosol]. Inorganic diphosphatase (sodium translocation), encoded by k141_865_99.
- Propanoyl phosphate [extracellular space] <-> Propanoyl phosphate [cytosol]. Propanoyl phosphate transport (transport mechanism unknown - evidence from biolog data), no gene assigned.
- ATP [cytosol] + H2O [cytosol] + Diphosphate [extracellular space] -> ADP [cytosol] + H+ [cytosol] + Phosphate [cytosol] + Diphosphate [cytosol]. Diphosphate transport in via ABC system, encoded by k141_996_23 and k141_996_25 and k141_996_26.
- H+ [extracellular space] + Diphosphate [extracellular space] -> H+ [cytosol] + Diphosphate [cytosol]. Diphosphate transporter,, encoded by k141_45_35.
- ATP [cytosol] + H2O [cytosol] + L-Proline [extracellular space] -> ADP [cytosol] + H+ [cytosol] + Phosphate [cytosol] + L-Proline [cytosol]. L-proline transport via ABC system, encoded by k141_326_17 or k141_815_23 or (k141_859_8 and k141_859_9) or (k141_859_7 and k141_859_8 and k141_859_9).
- ATP [cytosol] + H2O [cytosol] + Putrescine [extracellular space] -> ADP [cytosol] + H+ [cytosol] + Phosphate [cytosol] + Putrescine [cytosol]. Putrescine transport via ABC system (EC 3.6.3.31), encoded by k141_117_11 or (k141_117_11 and k141_117_12) or (k141_117_11 and k141_117_13) or (k141_117_11 and k141_117_12 and k141_117_13) or (k141_117_11 and k141_117_13 and k141_117_14) or (k141_117_11 and k141_117_12 and k141_117_13 and k141_117_14).
- Agmatine [periplasm] + Putrescine [cytosol] <-> Agmatine [cytosol] + Putrescine [periplasm]. Agmatine/putrescine antiporter (periplasm), no gene assigned.
- H+ [extracellular space] + Raffinose [extracellular space] -> H+ [cytosol] + Raffinose [cytosol]. Raffinose transport in via proton symport, no gene assigned.
- H+ [extracellular space] + Riboflavin C17H20N4O6 [extracellular space] -> H+ [cytosol] + Riboflavin C17H20N4O6 [cytosol]. Riboflavin transport in via proton symport, encoded by k141_137_8.
- ATP [cytosol] + H2O [cytosol] + L-Serine [periplasm] -> ADP [cytosol] + H+ [cytosol] + Phosphate [cytosol] + L-Serine [cytosol]. L-serine transport via ABC system (periplasm), encoded by k141_65_124.
- ATP [cytosol] + H2O [cytosol] + Iron bound extracellular staphyloferrin A [extracellular space] -> ADP [cytosol] + Fe2+ [cytosol] + H+ [cytosol] + Phosphate [cytosol] + Staphyloferrin A [cytosol]. Siderophore Mediated Iron Acquisition: Staphyloferrin B transport via ABC, encoded by k141_930_108 and k141_946_48.
- ATP [cytosol] + H2O [cytosol] + Staphyloferrin A [cytosol] -> ADP [cytosol] + H+ [cytosol] + Phosphate [cytosol] + Staphyloferrin A [extracellular space]. Siderophore Mediated Iron Acquisition: Staphyloferrin A export, encoded by k141_946_48.
- H+ [extracellular space] + Sulfate [extracellular space] -> H+ [cytosol] + Sulfate [cytosol]. Sulfate transport in via proton symport, encoded by k141_580_12.
- ATP [cytosol] + H2O [cytosol] + Spermidine [extracellular space] -> ADP [cytosol] + H+ [cytosol] + Phosphate [cytosol] + Spermidine [cytosol]. Spermidine transport via ABC system (EC 3.6.3.31), encoded by k141_117_11 or k141_117_13 or (k141_117_11 and k141_117_12) or (k141_117_11 and k141_117_13) or (k141_117_11 and k141_117_12 and k141_117_13) or (k141_117_11 and k141_117_13 and k141_117_14).
- ATP [cytosol] + H2O [cytosol] + Sulfate [extracellular space] -> ADP [cytosol] + H+ [cytosol] + Phosphate [cytosol] + Sulfate [cytosol]. Sulfate transport via ABC system (EC 3.6.3.25), encoded by k141_580_12 or k141_599_27 or k141_819_7 or k141_930_157 or k141_946_48.
- Sulfur [extracellular space] <-> Sulfur [cytosol]. Sulfur diffusion, spontaneous (no gene).
- D-tartrate [extracellular space] <-> D-tartrate [cytosol]. D-tartrate transport (transport mechanism unknown - evidence from biolog data), no gene assigned.
- ATP [cytosol] + H2O [cytosol] + Taurine [extracellular space] -> ADP [cytosol] + H+ [cytosol] + Phosphate [cytosol] + Taurine [cytosol]. Taurine transport via ABC system (EC 3.6.3.36), encoded by k141_1005_43.
- ATP [cytosol] + H2O [cytosol] + Thiamin [extracellular space] -> ADP [cytosol] + H+ [cytosol] + Phosphate [cytosol] + Thiamin [cytosol]. Thiamine transport via ABC system, encoded by k141_227_5.
- ATP [cytosol] + H2O [cytosol] + Thiosulfate [extracellular space] -> ADP [cytosol] + H+ [cytosol] + Phosphate [cytosol] + Thiosulfate [cytosol]. Thiosulfate transport via ABC system (EC 3.6.3.25), encoded by k141_946_48.
- H+ [extracellular space] + Urate [extracellular space] -> H+ [cytosol] + Urate [cytosol]. Urate permease, encoded by k141_335_49 or k141_460_4.
- H+ [extracellular space] + Uracil [extracellular space] -> H+ [cytosol] + Uracil [cytosol]. Uracil transport in via proton symport, encoded by k141_335_49 or k141_460_4.
- ATP [cytosol] + H2O [cytosol] + L-Valine [extracellular space] -> ADP [cytosol] + H+ [cytosol] + Phosphate [cytosol] + L-Valine [cytosol]. L-valine transport via ABC system, encoded by k141_326_17 or k141_599_29 or k141_815_23.
- H+ [extracellular space] + Xanthine [extracellular space] -> H+ [cytosol] + Xanthine [cytosol]. Xanthine transport in via proton symport, encoded by k141_335_49 or k141_460_4.
- ATP [cytosol] + H2O [cytosol] + Xylotriose [extracellular space] -> ADP [cytosol] + H+ [cytosol] + Phosphate [cytosol] + Xylotriose [cytosol]. Xylotriose ABC transport, encoded by k141_930_66.
- ATP [cytosol] + H2O [cytosol] + Xylan (4 backbone units, 1 glcur side chain) [extracellular space] -> ADP [cytosol] + H+ [cytosol] + Phosphate [cytosol] + Xylan (4 backbone units, 1 glcur side chain) [cytosol]. Oligo-xylan ABC transport, encoded by k141_930_66.
- ATP [cytosol] + H2O [cytosol] + Xylobiose [extracellular space] -> ADP [cytosol] + H+ [cytosol] + Phosphate [cytosol] + Xylobiose [cytosol]. Xylobiose ABC transport, encoded by k141_930_66.
- ATP [cytosol] + H2O [cytosol] + D-Xylose [extracellular space] -> ADP [cytosol] + H+ [cytosol] + Phosphate [cytosol] + D-Xylose [cytosol]. D-xylose transport via ABC system, encoded by k141_795_25 or k141_930_66.
- H+ [extracellular space] + D-Xylose [extracellular space] -> H+ [cytosol] + D-Xylose [cytosol]. D-xylose transport in via proton symport, encoded by k141_398_133 or k141_658_28.
- ATP [cytosol] + H2O [cytosol] + Zinc [extracellular space] -> ADP [cytosol] + H+ [cytosol] + Phosphate [cytosol] + Zinc [cytosol]. Zinc transport via ABC system (EC 3.6.3.5), encoded by k141_326_32 or k141_716_25 or k141_815_12 or (k141_398_154 and k141_716_25).
- Folate [extracellular space] -> Folate [cytosol]. Facilitated diffusion, encoded by k141_137_8.
- R Acetoin [extracellular space] + ATP [cytosol] + H2O [cytosol] -> R Acetoin [cytosol] + ADP [cytosol] + H+ [cytosol] + Phosphate [cytosol]. Acetoin transport via ABC system, encoded by k141_930_149 or (k141_206_4 and k141_460_12 and k141_943_335).
- R Acetoin [cytosol] + ATP [cytosol] + H2O [cytosol] -> R Acetoin [extracellular space] + ADP [cytosol] + H+ [cytosol] + Phosphate [cytosol]. Acetoin efflux  via ABC system, encoded by k141_206_4 and k141_460_12 and k141_943_335.
- Co2+ [cytosol] <-> Co2+ [extracellular space]. Cobalt (Co+2) transport via diffusion (extracellular to cytoplasm), encoded by k141_400_30 or k141_865_96.
- ATP [cytosol] + Co2+ [extracellular space] + H2O [cytosol] -> ADP [cytosol] + Co2+ [cytosol] + H+ [cytosol] + Phosphate [cytosol]. Cobalt transport via ABC system, encoded by k141_137_8 or k141_638_29 or k141_815_12 or k141_943_103.
- ATP [cytosol] + Copper [extracellular space] + H2O [cytosol] -> ADP [cytosol] + Copper [cytosol] + H+ [cytosol] + Phosphate [cytosol]. Copper transport via ABC system (EC 3.6.3.4), encoded by k141_943_155.
- ATP [cytosol] + Copper [cytosol] + H2O [cytosol] -> ADP [cytosol] + Copper [extracellular space] + H+ [cytosol] + Phosphate [cytosol]. Copper export via ATPase (EC 3.6.3.4), encoded by k141_943_155.
- L-Lactate [extracellular space] <-> L-Lactate [cytosol]. LACLt2, encoded by k141_930_31.
- 2 H+ [extracellular space] + L-Lactate [cytosol] + L-Malate [extracellular space] + Sodium [cytosol] -> 2 H+ [cytosol] + L-Lactate [extracellular space] + L-Malate [cytosol] + Sodium [extracellular space]. Malate HNa lactate antiporter, encoded by k141_301_56.
- ATP [cytosol] + H2O [cytosol] + D-Methionine [extracellular space] -> ADP [cytosol] + H+ [cytosol] + D-Methionine [cytosol] + Phosphate [cytosol]. D-methionine transport via ABC system, encoded by k141_401_12 or k141_859_9 or k141_930_149 or (k141_599_27 and k141_859_8).
- H+ [extracellular space] + D-Methionine [cytosol] -> H+ [cytosol] + D-Methionine [extracellular space]. Methionine antiporter, encoded by k141_117_33.
- ATP [cytosol] + H2O [cytosol] + Magnesium [extracellular space] -> ADP [cytosol] + H+ [cytosol] + Magnesium [cytosol] + Phosphate [cytosol]. Magnesium transport via ABC system (EC 3.6.3.2), encoded by k141_865_96 or k141_943_281.
- Magnesium [cytosol] <-> Magnesium [extracellular space]. Magnesium transport in/out via permease (no H+), encoded by k141_335_41 or k141_351_38 or k141_400_30 or k141_865_96.
- ATP [cytosol] + H2O [cytosol] + Manganese [extracellular space] -> ADP [cytosol] + H+ [cytosol] + Manganese [cytosol] + Phosphate [cytosol]. Manganese transport via ABC system (EC 3.6.3.35), encoded by k141_227_5 or k141_716_25 or (k141_398_154 and k141_716_25).
- 2 H+ [extracellular space] + Manganese [cytosol] -> 2 H+ [cytosol] + Manganese [extracellular space]. Mn2t, encoded by k141_1048_7.
- H+ [extracellular space] + Manganese [extracellular space] -> H+ [cytosol] + Manganese [cytosol]. Manganese transport in via proton symport, encoded by k141_1048_7.
- ATP [cytosol] + H2O [cytosol] + Molybdate [extracellular space] -> ADP [cytosol] + H+ [cytosol] + Molybdate [cytosol] + Phosphate [cytosol]. Molybdate transport via ABC system (EC 3.6.3.29), encoded by k141_686_71 or (k141_1005_43 and k141_117_13).
- ATP [cytosol] + H2O [cytosol] + Molybdate [cytosol] -> ADP [cytosol] + H+ [cytosol] + Molybdate [extracellular space] + Phosphate [cytosol]. T06232b (EC 3.6.3.29), encoded by k141_1005_43 and k141_117_13.
- ATP [cytosol] + H2O [cytosol] + Nickel [extracellular space] -> ADP [cytosol] + H+ [cytosol] + Nickel [cytosol] + Phosphate [cytosol]. Nickel transport via ABC system (EC 3.6.3.24), encoded by k141_326_17.
- Nickel [cytosol] <-> Nickel [extracellular space]. Nickel transport in/out via permease(noH+), encoded by k141_400_30.
- ATP [cytosol] + H2O [cytosol] + D-Ribose [extracellular space] -> ADP [cytosol] + H+ [cytosol] + Phosphate [cytosol] + D-Ribose [cytosol]. D-ribose transport via ABC system (EC 3.6.3.17), encoded by k141_137_8 or k141_795_25 or k141_865_106.
- ATP [cytosol] + H2O [cytosol] + D-Ribose [cytosol] -> ADP [cytosol] + H+ [cytosol] + Phosphate [cytosol] + D-Ribose [extracellular space]. D ribose transport out via ABC system, encoded by k141_865_106.